AGORA2 Salmonella enterica subsp enterica serovar Muenchen str 08 1125: Urea cycle
Organism: Salmonella enterica subsp enterica serovar Muenchen str 08 1125
8 reactions and 20 genes.

1. N-acetylglutamate synthase (ACGS), EC 2.3.1.1
   Acetyl-CoA + L-glutamate => N-acetyl-L-glutamate(2-) + CoA + H+  (cytosol)
   Genes: 1328334.3.2430_1.peg

2. Acetylornithine deacetylase, reversible (ACODAr), EC 3.5.1.14, 3.5.1.16
   N(2)-acetyl-L-ornithine + H2O <=> Acetate + Ornithine  (cytosol)
   Genes: 1328334.3.2212_14.peg or 1328334.3.3124_10.peg or 1328334.3.3631.peg

3. Glycine Amidinotransferase, Cytosolic (GLYAMDTRc), EC 2.1.4.1
   L-arginine + Glycine <=> guanidinoacetic acid + Ornithine  (cytosol)
   Genes: L098_RS16850 or L098_RS00990 or L098_RS02875 or WP_000130175.1

4. ornithine carbamoyltransferase (OCBT), EC 2.1.3.3
   Carbamoyl phosphate + Ornithine <=> L-citrulline + H+ + phosphate  (cytosol)
   Genes: 1328334.3.739_21.peg or 1328334.3.746_21.peg

5. Ornithine Decarboxylase (ORNDC), EC 4.1.1.17
   H+ + Ornithine => CO2 + Putrescine  (cytosol)
   Genes: (L098_RS12410 or WP_001292402.1 or WP_023198011.1 or L098_RS19390) or (WP_000056598.1 or L098_RS09640 or L098_RS11910 or WP_000132306.1)

6. Spermidine Synthase (SPMS), EC 2.5.1.16
   S-Adenosylmethioninamine + Putrescine => 5-Methylthioadenosine + H+ + Spermidine  (cytosol)
   Genes: L098_RS22875

7. N-acetyl-g-glutamyl-phosphate reductase (AGPR), EC 1.2.1.38
   2-acetamido-5-oxopentanoate + NADP+ + phosphate <=> N-acetyl-L-gamma-glutamyl phosphate(3-) + H+ + NADPH  (cytosol)
   Genes: 1328334.3.224.peg

8. L-Glutamate 5-Semialdehyde Dehydratase (Spontaneous) (G5SADs)
   L-Glutamate 5-semialdehyde => 1-Pyrroline-5-carboxylate + H2O + H+  (cytosol)

Genes: 1328334.3.2430_1.peg, 1328334.3.2212_14.peg, 1328334.3.3124_10.peg, 1328334.3.3631.peg, 1328334.3.224.peg, L098_RS16850, L098_RS00990, L098_RS02875, WP_000130175.1, 1328334.3.739_21.peg, 1328334.3.746_21.peg, L098_RS12410, WP_001292402.1, WP_023198011.1, L098_RS19390, WP_000056598.1, L098_RS09640, L098_RS11910, WP_000132306.1, L098_RS22875